Reactions with no subsystem in Apilactobacillus kunkeei (part 1 of 2)
Subsystem of Lactobacillus kunkeei strain LAce (Tjmoutinho/Lactobacillus), a genome-scale metabolic model of Apilactobacillus kunkeei. It holds 248 reactions and 167 genes.

- H2O + N-Acyl-L-aspartate <=> L-Aspartate + Carboxylic acid in the cytosol. N-Acyl-L-aspartate amidohydrolase (EC 3.5.1.15), encoded by 148814_._20_._peg_._472.
- H2O + gly-asp-L <=> Glycine + L-Aspartate in the cytosol. aminopeptidase (EC 3.4.13.18), encoded by 148814_._20_._peg_._1116.
- H2O + Gly-Phe <=> Glycine + L-Phenylalanine in the cytosol. Gly-Phe aminopeptidase (EC 3.4.11.2), encoded by 148814_._20_._peg_._1116.
- H2O + L-alanylglycine <=> Glycine + L-Alanine in the cytosol. aminopeptidase (EC 3.4.13.18), encoded by 148814_._20_._peg_._1116.
- H2O + Gly-Tyr <=> Glycine + L-Tyrosine in the cytosol. Gly-Try aminopeptidase (EC 3.4.11.2), encoded by 148814_._20_._peg_._1116.
- H2O + Gly-Gln <=> Glycine + L-Glutamine in the cytosol. aminopeptidase (EC 3.4.13.18), encoded by 148814_._20_._peg_._1116.
- H2O + Gly-Cys <=> Glycine + L-Cysteine in the cytosol. Gly-Cys aminopeptidase (EC 3.4.11.2), encoded by 148814_._20_._peg_._1116.
- H2O + gly-glu-L <=> L-Glutamate + Glycine in the cytosol. methionyl aminopeptidase, encoded by 148814_._20_._peg_._1116.
- ATP + L-Glutamate + 10-Formyltetrahydrofolate => ADP + Phosphate + H+ + 10-Formyl-THF-L-glutamate in the cytosol. 10-Formyltetrahydrofolate:L-glutamate ligase (ADP-forming) (EC 6.3.2.12, 6.3.2.17), encoded by 148814_._20_._peg_._519 and 148814_._20_._peg_._519.
- H2O + ala-L-glu-L <=> L-Glutamate + L-Alanine in the cytosol. methionyl aminopeptidase, encoded by 148814_._20_._peg_._1116.
- 2-Oxoglutarate + 4-Hydroxy-L-glutamate <=> L-Glutamate + 4-Hydroxy-2-oxoglutarate in the cytosol. 4-Hydroxy-L-glutamate:2-oxoglutarate aminotransferase (EC 2.6.1.23), encoded by 148814_._20_._peg_._1088 or 148814_._20_._peg_._47.
- ATP + L-Glutamate + H+ <=> ADP + L-Glutamyl 1-phosphate in the cytosol. ATP:L-glutamate 1-phosphotransferase (EC 2.7.2.13), encoded by 148814_._20_._peg_._417.
- 41.2914 ATP + 0.00793966 NAD + 0.00793966 NADP + 0.00793966 CoA + 0.00793966 FAD + 0.00793966 Pyridoxal phosphate + 0.00793966 S-Adenosyl-L-methionine + 0.261005 L-Glutamate + 0.00793966 Heme + 0.00793966 Mn2+ + 0.409331 Glycine + 0.00793966 Zn2+ + 0.267561 L-Alanine + 0.0424026 GTP + 0.323695 L-Lysine + 0.148326 L-Aspartate + 0.00793966 GSH + 0.00793966 Sulfate + 0.193398 L-Arginine + 0.0261242 CTP + 0.261005 L-Glutamine + 0.216753 L-Serine + 0.00793966 TPP + 0.00793966 Cu2+ + 0.113498 L-Methionine + 0.0282247 UTP + 0.00793966 Ca2+ + 0.0544956 L-Tryptophan + 0.176189 L-Phenylalanine + 41.257 H+ + 0.11104 L-Tyrosine + 0.056954 L-Cysteine + 0.00793966 Tetrahydrofolate + 0.00793966 Cl- + 0.34746 L-Leucine + 0.0168841 dATP + 0.00793966 Putrescine + 0.0819482 L-Histidine + 0.161028 L-Proline + 0.148326 L-Asparagine + 0.00793966 Co2+ + 0.307716 L-Valine + 0.186842 L-Threonine + 0.00793966 Calomide + 0.00793966 10-Formyltetrahydrofolate + 0.00793966 K+ + 0.00793966 Riboflavin + 0.00999285 dGTP + 0.00793966 Mg + 0.00793966 Spermidine + 0.270429 L-Isoleucine + 0.00793966 5-Methyltetrahydrofolate + 0.00999285 dCTP + 0.0168841 TTP + 0.00793966 Siroheme + 0.00180606 Bactoprenyl diphosphate + 0.00793966 Fe2+ + 0.00793966 fe3 + 0.00180606 tcam + 0.00793966 ACP + 0.00793966 2-Demethylmenaquinone 8 + 0.00793966 Menaquinone 8 + 0.00858713 phosphatidylethanolamine dioctadecanoyl + 0.00858713 Phosphatidylglycerol dioctadecanoyl + 0.00793966 Ubiquinone-8 + 0.00180606 Peptidoglycan polymer (n subunits) + 0.00180606 glycerol teichoic acid (n=45), linked, unsubstituted + 0.00180606 glycerol teichoic acid (n=45), linked, D-ala substituted + 0.00180606 glycerol teichoic acid (n=45), linked, glucose substituted + 0.00858713 Diisoheptadecanoylphosphatidylethanolamine + 0.00858713 Dianteisoheptadecanoylphosphatidylethanolamine + 0.00858713 Diisoheptadecanoylphosphatidylglycerol + 0.00858713 Dianteisoheptadecanoylphosphatidylglycerol + 0.00180606 Stearoyllipoteichoic acid (n=24), linked, unsubstituted + 0.00180606 Isoheptadecanoyllipoteichoic acid (n=24), linked, unsubstituted + 0.00180606 Anteisoheptadecanoyllipoteichoic acid (n=24), linked, unsubstituted + 0.00180606 Stearoyllipoteichoic acid (n=24), linked, glucose substituted + 0.00180606 Isoheptadecanoyllipoteichoic acid (n=24), linked, glucose substituted + 0.00180606 Anteisoheptadecanoyllipoteichoic acid (n=24), linked, glucose substituted + 0.00180606 Stearoyllipoteichoic acid (n=24), linked, N-acetyl-D-glucosamine + 0.00180606 Isoheptadecanoyllipoteichoic acid (n=24), linked, N-acetyl-D-glucosamine + 0.00180606 Anteisoheptadecanoyllipoteichoic acid (n=24), linked, N-acetyl-D-glucosamine + 0.00180606 Stearoyllipoteichoic acid (n=24), linked, D-alanine substituted + 0.00180606 Isoheptadecanoyllipoteichoic acid (n=24), linked, D-alanine substituted + 0.00180606 Anteisoheptadecanoyllipoteichoic acid (n=24), linked, D-alanine substituted + 0.00858713 Stearoylcardiolipin (B. subtilis) + 0.00858713 Isoheptadecanoylcardiolipin (B. subtilis) + 0.00858713 Anteisoheptadecanoylcardiolipin (B. subtilis) + Protein biosynthesis + DNA replication + RNA transcription => 45.354 H2O + 41.257 ADP + 41.2491 Phosphate + 0.1849 PPi + 0.00793966 Dimethylbenzimidazole + 0.00793966 Cobinamide + Biomass + 0.00793966 apo-ACP + 0.00722423 Peptidoglycan polymer (n-1 subunits) in the cytosol. GramPositiveBiomass auto biomass, no gene assigned.
- Prenol-45n teichoic acid-glucose substituted + Peptidoglycan polymer (n-1 subunits) <=> H+ + Undecaprenylphosphate + glycerol teichoic acid (n=45), linked, glucose substituted in the cytosol. Teichoic acid (glucose substituted) export (EC 3.6.3.40), encoded by 148814_._20_._peg_._438 and 148814_._20_._peg_._792.
- Prenol-45n teichoic acid + Peptidoglycan polymer (n-1 subunits) <=> H+ + Undecaprenylphosphate + glycerol teichoic acid (n=45), linked, unsubstituted in the cytosol. Teichoic acid (unsubstituted) export (EC 3.6.3.40), encoded by 148814_._20_._peg_._438 and 148814_._20_._peg_._792.
- Prenol-45n teichoic acid-alanine substituted + Peptidoglycan polymer (n-1 subunits) <=> H+ + Undecaprenylphosphate + glycerol teichoic acid (n=45), linked, D-ala substituted in the cytosol. Teichoic acid (D-alanine substituted) export (EC 3.6.3.40), encoded by 148814_._20_._peg_._438 and 148814_._20_._peg_._792.
- Undecaprenyl-diphospho-N-acetylmuramoyl--N-acetylglucosamine-L-ala-D-glu-meso-2-6-diaminopimeloyl-D-ala-D-ala + Peptidoglycan polymer (n-1 subunits) <=> Bactoprenyl diphosphate + Peptidoglycan polymer (n subunits) in the cytosol. Peptidoglycan subunit synthesis, encoded by 148814_._20_._peg_._595 or 148814_._20_._peg_._663.
- H2O + ala-L-Thr-L <=> L-Alanine + L-Threonine in the cytosol. methionyl aminopeptidase, encoded by 148814_._20_._peg_._1116.
- H2O + Ala-Gln <=> L-Alanine + L-Glutamine in the cytosol. aminopeptidase (EC 3.4.13.18), encoded by 148814_._20_._peg_._1116.
- H2O + ala-L-asp-L <=> L-Alanine + L-Aspartate in the cytosol. aminopeptidase (EC 3.4.13.18), encoded by 148814_._20_._peg_._1116.
- H2O + Ala-His <=> L-Alanine + L-Histidine in the cytosol. aminopeptidase (EC 3.4.13.18), encoded by 148814_._20_._peg_._1116.
- H2O + H+ + met-L-ala-L <=> L-Alanine + L-Methionine in the cytosol. methionyl aminopeptidase, encoded by 148814_._20_._peg_._1116.
- H2O + Gly-Met <=> Glycine + L-Methionine in the cytosol. aminopeptidase (EC 3.4.13.18), encoded by 148814_._20_._peg_._1116.
- H2O + Gly-Leu <=> Glycine + L-Leucine in the cytosol. Gly-Leu aminopeptidase (EC 3.4.11.2), encoded by 148814_._20_._peg_._1116.
- H2O + gly-asn-L <=> Glycine + L-Asparagine in the cytosol. methionyl aminopeptidase, encoded by 148814_._20_._peg_._1116.
- ATP + L-Tyrosine + L-Cysteine + 1-deoxy-D-xylulose5-phosphate => H2O + CO2 + PPi + AMP + L-Alanine + 2 H+ + 4-Methyl-5--2-phosphoethyl-thiazole + 4-Hydroxy-benzylalcohol in the cytosol. thiazole phosphate synthesis, encoded by 148814_._20_._peg_._882.
- H2O + O-Acylcarnitine <=> Carboxylic acid + H+ + Carnitine in the cytosol. O-Acylcarnitine acylhydrolase (EC 3.1.1.28), encoded by 148814_._20_._peg_._1082.
- 24 CDPglycerol + Diglucosyl-1,2 diisohexadecanoylglycerol <=> 24 CMP + 24 H+ + Isohexadecanoyllipoteichoic acid (n=24), linked, unsubstituted in the cytosol. isohexadecanoyl-lipoteichoic acid synthesis (n=24), linked, unsubstituted (EC 2.7.8.12), encoded by 148814_._20_._peg_._791.
- 24 UDP-glucose + Isohexadecanoyllipoteichoic acid (n=24), linked, unsubstituted <=> 24 UDP + Isohexadecanoyllipoteichoic acid (n=24), linked, glucose substituted in the cytosol. isohexadecanoyl-lipoteichoic acid synthesis (n=24), linked, glucose substituted (EC 2.4.1.52), encoded by 148814_._20_._peg_._1193 or 148814_._20_._peg_._249 or 148814_._20_._peg_._250.
- CoA + Myristoyl-ACP <=> Myristoyl-CoA + ACP in the cytosol. [Acyl-carrier-protein] acetyltransferase, encoded by 148814_._20_._peg_._1150.
- CoA + H+ + Octodecanoyl-ACP <=> strcoa + ACP in the cytosol. stearyl-ACP:[acyl-carrier-protein] transferase (EC 2.3.1.3), encoded by 148814_._20_._peg_._1150.
- CoA + 2 H+ + 13-methyl-tetra-decanoyl-ACP <=> fa3coa + ACP in the cytosol. 13-methyl-tetra-decanoyl-ACP:[acyl-carrier-protein] transferase (EC 2.3.1.0), encoded by 148814_._20_._peg_._1150.
- 2-Methylbutyryl-CoA + ACP <=> CoA + H+ + 2-methylbutyryl-ACP in the cytosol. 2-methylbutanoyl-CoA:[acyl-carrier-protein] transferase (EC 2.3.1.0), encoded by 148814_._20_._peg_._1150.
- Malonyl-acyl-carrierprotein- + 2-methylbutyryl-ACP => CO2 + ACP + 4-methyl-3-oxo-hexanoyl-ACP in the cytosol. 4-methyl-3-oxo-hexanoyl-ACP:malonyl-[acyl-carrier-protein] C-acyltransferase (decarboxylating) (EC 2.3.1.0), encoded by 148814_._20_._peg_._1140 and 148814_._20_._peg_._1152.
- Isobutyryl-CoA + ACP <=> CoA + H+ + isobutyryl-ACP in the cytosol. 2-methylpropionyl-CoA:[acyl-carrier-protein] transferase (EC 2.3.1.0), encoded by 148814_._20_._peg_._1150.
- Malonyl-acyl-carrierprotein- + isobutyryl-ACP => CO2 + ACP + 4-methyl-3-oxo-pentanoyl-ACP in the cytosol. 2-methylpropionyl-ACP:malonyl-[acyl-carrier-protein] C-acyltransferase (decarboxylating) (EC 2.3.1.0), encoded by 148814_._20_._peg_._1140 and 148814_._20_._peg_._1152.
- CoA + 2 H+ + 14-methyl-hexa-decanoyl-ACP <=> fa12coa + ACP in the cytosol. 14-methyl-hexa-decanoyl-ACP:[acyl-carrier-protein] transferase (EC 2.3.1.0), encoded by 148814_._20_._peg_._1150.
- Glycerol-3-phosphate + fa12coa => CoA + 1-anteisoheptadecanoyl-sn-glycerol 3-phosphate in the cytosol. anteisoheptadecanoyl-glycerol-3-phosphate O-acyltransferase (EC 2.3.1.15), no gene assigned.
- fa12coa + 1-anteisoheptadecanoyl-sn-glycerol 3-phosphate => CoA + H+ + 1,2-dianteisoheptadecanoyl-sn-glycerol 3-phosphate in the cytosol. anteisoheptadecanoyl-1-acylglycerol-3-phosphate O-acyltransferase (EC 2.3.1.51), no gene assigned.
- CTP + 1,2-dianteisoheptadecanoyl-sn-glycerol 3-phosphate <=> PPi + H+ + CDP-1,2-dianteisoheptadecanoylglycerol in the cytosol. anteisoheptadecanoyl-phosphatidate cytidylyltransferase (EC 2.7.7.41), encoded by 148814_._20_._peg_._823.
- Glycerol-3-phosphate + CDP-1,2-dianteisoheptadecanoylglycerol <=> CMP + Dianteisoheptadecanoylphosphatidylglycerophosphate in the cytosol. anteisoheptadecanoyl-CDPdiacylglycerol:sn-glycerol-3-phosphate 3-phosphatidyltransferase (EC 2.7.8.5), encoded by 148814_._20_._peg_._531.
- H2O + Dianteisoheptadecanoylphosphatidylglycerophosphate => Phosphate + H+ + Dianteisoheptadecanoylphosphatidylglycerol in the cytosol. anteisoheptadecanoyl-Phosphatidylglycerophosphate phosphohydrolase (EC 3.1.3.27), no gene assigned.
- 2 Dianteisoheptadecanoylphosphatidylglycerol => Glycerol + Anteisoheptadecanoylcardiolipin (B. subtilis) in the cytosol. anteisoheptadecanoyl-cardiolipin synthase, no gene assigned.
- H2O + Glycerophosphoglycerol <=> H+ + Glycerol-3-phosphate + Glycerol in the cytosol. Glycerophosphodiester phosphodiesterase (Glycerophosphoglycerol) (EC 3.1.4.46), encoded by 148814_._20_._peg_._1281.
- Glycerol-3-phosphate + CDP-1,2-diisopentadecanoylglycerol <=> CMP + Diisopentadecanoylphosphatidylglycerophosphate in the cytosol. isopentadecanoyl-CDPdiacylglycerol:sn-glycerol-3-phosphate 3-phosphatidyltransferase (EC 2.7.8.5), encoded by 148814_._20_._peg_._531.
- Glycerol-3-phosphate + CDP-1,2-dianteisopentadecanoylglycerol <=> CMP + Dianteisopentadecanoylphosphatidylglycerophosphate in the cytosol. anteisopentadecanoyl-CDPdiacylglycerol:sn-glycerol-3-phosphate 3-phosphatidyltransferase (EC 2.7.8.5), encoded by 148814_._20_._peg_._531.
- Glycerol-3-phosphate + CDP-1,2-dihexadecanoylglycerol <=> CMP + Phosphatidylglycerophosphate dihexadecanoyl in the cytosol. Phosphatidylglycerol synthase (n-C16:0) (EC 2.7.8.5), encoded by 148814_._20_._peg_._531.
- Glycerol-3-phosphate + CDP-1,2-dioctadec-11-enoylglycerol <=> CMP + Phosphatidylglycerophosphate dioctadec-11-enoyl in the cytosol. Phosphatidylglycerol synthase (n-C18:1) (EC 2.7.8.5), encoded by 148814_._20_._peg_._531.
- Glycerol-3-phosphate + CDP-1,2-diisohexadecanoylglycerol <=> CMP + Diisohexadecanoylphosphatidylglycerophosphate in the cytosol. isohexadecanoyl-CDPdiacylglycerol:sn-glycerol-3-phosphate 3-phosphatidyltransferase (EC 2.7.8.5), encoded by 148814_._20_._peg_._531.
- Glycerol-3-phosphate + CDP-1,2-dioctadecanoylglycerol <=> CMP + Phosphatidylglycerophosphate dioctadecanoyl in the cytosol. Phosphatidylglycerol synthase (n-C18:0) (EC 2.7.8.5), encoded by 148814_._20_._peg_._531.
- Glycerol-3-phosphate + CDP-1,2-ditetradec-7-enoylglycerol <=> CMP + Phosphatidylglycerophosphate ditetradec-7-enoyl in the cytosol. Phosphatidylglycerol synthase (n-C14:1) (EC 2.7.8.5), encoded by 148814_._20_._peg_._531.
- Glycerol-3-phosphate + CDP-1,2-ditetradecanoylglycerol <=> CMP + Phosphatidylglycerophosphate ditetradecanoyl in the cytosol. Phosphatidylglycerol synthase (n-C14:0) (EC 2.7.8.5), encoded by 148814_._20_._peg_._531.
- Glycerol-3-phosphate + CDP-1,2-diisoheptadecanoylglycerol <=> CMP + Diisoheptadecanoylphosphatidylglycerophosphate in the cytosol. isoheptadecanoyl-CDPdiacylglycerol:sn-glycerol-3-phosphate 3-phosphatidyltransferase (EC 2.7.8.5), encoded by 148814_._20_._peg_._531.
- H2O + Diisoheptadecanoylphosphatidylglycerophosphate => Phosphate + H+ + Diisoheptadecanoylphosphatidylglycerol in the cytosol. isoheptadecanoyl-Phosphatidylglycerophosphate phosphohydrolase (EC 3.1.3.27), no gene assigned.
- 2 Diisoheptadecanoylphosphatidylglycerol => Glycerol + Isoheptadecanoylcardiolipin (B. subtilis) in the cytosol. isoheptadecanoyl-cardiolipin synthase, no gene assigned.
- Glycerol-3-phosphate + CDP-1,2-diisotetradecanoylglycerol <=> CMP + Diisotetradecanoylphosphatidylglycerophosphate in the cytosol. isotetradecanoyl-CDPdiacylglycerol:sn-glycerol-3-phosphate 3-phosphatidyltransferase (EC 2.7.8.5), encoded by 148814_._20_._peg_._531.
- Glycerol-3-phosphate + CDP-1,2-didodecanoylglycerol <=> CMP + Phosphatidylglycerophosphate didodecanoyl in the cytosol. Phosphatidylglycerol synthase (n-C12:0) (EC 2.7.8.5), encoded by 148814_._20_._peg_._531.
- Glycerol-3-phosphate + CDP-1,2-dihexadec-9-enoylglycerol <=> CMP + Phosphatidylglycerophosphate dihexadec-9-enoyl in the cytosol. Phosphatidylglycerol synthase (n-C16:1) (EC 2.7.8.5), encoded by 148814_._20_._peg_._531.
- 2 H+ + Glycerol-3-phosphate + ocdca => H2O + 2-octadecanoyl-sn-glycerol 3-phosphate in the cytosol. Lysophospholipase L2 (2-acylglycerophosphotidate, n-C18:0) (EC 3.1.1.5), no gene assigned.
- H+ + ocdca + 2-octadecanoyl-sn-glycerol 3-phosphate => H2O + 1,2-dioctadecanoyl-sn-glycerol 3-phosphate in the cytosol. Phospholipase A1 (phosphatidate, n-C18:0) (periplasm) (EC 3.1.1.32), no gene assigned.
- CTP + 1,2-dioctadecanoyl-sn-glycerol 3-phosphate <=> PPi + H+ + CDP-1,2-dioctadecanoylglycerol in the cytosol. CDP-diacylglycerol synthetase (n-C18:0) (EC 2.7.7.41), encoded by 148814_._20_._peg_._823.
- ADP + 1,2-dioctadecanoyl-sn-glycerol 3-phosphate => ATP + 1,2-Diacyl-sn-glycerol dioctadecanoyl in the cytosol. diacylglycerol kinase (n-C18:0) (EC 2.7.1.107), no gene assigned.
- UDP-glucose + 1,2-Diacyl-sn-glycerol dioctadecanoyl => UDP + Monoglucosyl-1,2 distearoylglycerol in the cytosol. stearoyl-UDP-glucosyltransferase (monoglucosyl), no gene assigned.
- UDP-glucose + Monoglucosyl-1,2 distearoylglycerol => UDP + Diglucosyl-1,2 distearoylglycerol in the cytosol. stearoyl-UDP-glucosyltransferase (diglucosyl), no gene assigned.
- 24 CDPglycerol + Diglucosyl-1,2 distearoylglycerol <=> 24 CMP + 24 H+ + Stearoyllipoteichoic acid (n=24), linked, unsubstituted in the cytosol. stearoyl-lipoteichoic acid synthesis (n=24), linked, unsubstituted (EC 2.7.8.12), encoded by 148814_._20_._peg_._791.
- 24 UDP-glucose + Stearoyllipoteichoic acid (n=24), linked, unsubstituted <=> 24 UDP + Stearoyllipoteichoic acid (n=24), linked, glucose substituted in the cytosol. stearoyl-lipoteichoic acid synthesis (n=24), linked, glucose substituted (EC 2.4.1.52), encoded by 148814_._20_._peg_._1193 or 148814_._20_._peg_._249 or 148814_._20_._peg_._250.
- 24 ATP + 24 D-Alanine + Stearoyllipoteichoic acid (n=24), linked, unsubstituted => 24 PPi + 24 AMP + 48 H+ + Stearoyllipoteichoic acid (n=24), linked, D-alanine substituted in the cytosol. stearoyl-lipoteichoic acid synthesis (n=24), unlinked, D-alanine substituted, no gene assigned.
- 24 UDP-N-acetylglucosamine + Stearoyllipoteichoic acid (n=24), linked, unsubstituted => 24 UDP + Stearoyllipoteichoic acid (n=24), linked, N-acetyl-D-glucosamine in the cytosol. stearoyl-lipoteichoic acid synthesis (n=24), linked, N-acetylglucosamine substituted (EC 2.7.8.-), no gene assigned.
- Glycerol-3-phosphate + fa11coa => CoA + 1-isoheptadecanoyl-sn-glycerol 3-phosphate in the cytosol. isoheptadecanoyl-glycerol-3-phosphate O-acyltransferase (EC 2.3.1.15), no gene assigned.
- fa11coa + 1-isoheptadecanoyl-sn-glycerol 3-phosphate => CoA + H+ + 1,2-diisoheptadecanoyl-sn-glycerol 3-phosphate in the cytosol. isoheptadecanoyl-1-acylglycerol-3-phosphate O-acyltransferase (EC 2.3.1.51), no gene assigned.
- CTP + 1,2-diisoheptadecanoyl-sn-glycerol 3-phosphate <=> PPi + H+ + CDP-1,2-diisoheptadecanoylglycerol in the cytosol. isoheptadecanoyl-phosphatidate cytidylyltransferase (EC 2.7.7.41), encoded by 148814_._20_._peg_._823.
- L-Serine + CDP-1,2-diisoheptadecanoylglycerol => CMP + 2 H+ + Diisoheptadecanoylphosphatidylserine in the cytosol. isoheptadecanoyl-CDPdiacylglycerol-serine O-phosphatidyltransferase (EC 2.7.8.8), no gene assigned.
- 2 H+ + Diisoheptadecanoylphosphatidylserine => CO2 + Diisoheptadecanoylphosphatidylethanolamine in the cytosol. isoheptadecanoyl-phosphatidylserine decarboxylase (EC 4.1.1.65), no gene assigned.
- ADP + 1,2-diisoheptadecanoyl-sn-glycerol 3-phosphate => ATP + 1,2-Diisoheptadecanoyl-sn-glycerol in the cytosol. isoheptadecanoyl-Diacylglycerol kinase (EC 2.7.1.107), no gene assigned.
- UDP-glucose + 1,2-Diisoheptadecanoyl-sn-glycerol => UDP + Monoglucosyl-1,2 diisoheptadecanoylglycerol in the cytosol. isoheptadecanoyl-UDP-glucosyltransferase (monoglucosyl), no gene assigned.
- UDP-glucose + Monoglucosyl-1,2 diisoheptadecanoylglycerol => UDP + Diglucosyl-1,2 diisoheptadecanoylglycerol in the cytosol. isoheptadecanoyl-UDP-glucosyltransferase (diglucosyl), no gene assigned.
- 24 CDPglycerol + Diglucosyl-1,2 diisoheptadecanoylglycerol <=> 24 CMP + 24 H+ + Isoheptadecanoyllipoteichoic acid (n=24), linked, unsubstituted in the cytosol. isoheptadecanoyl-lipoteichoic acid synthesis (n=24), linked, unsubstituted (EC 2.7.8.12), encoded by 148814_._20_._peg_._791.
- 24 UDP-glucose + Isoheptadecanoyllipoteichoic acid (n=24), linked, unsubstituted <=> 24 UDP + Isoheptadecanoyllipoteichoic acid (n=24), linked, glucose substituted in the cytosol. isoheptadecanoyl-lipoteichoic acid synthesis (n=24), linked, glucose substituted (EC 2.4.1.52), encoded by 148814_._20_._peg_._1193 or 148814_._20_._peg_._249 or 148814_._20_._peg_._250.
- 24 UDP-N-acetylglucosamine + Isoheptadecanoyllipoteichoic acid (n=24), linked, unsubstituted => 24 UDP + Isoheptadecanoyllipoteichoic acid (n=24), linked, N-acetyl-D-glucosamine in the cytosol. isoheptadecanoyl-lipoteichoic acid synthesis (n=24), linked, N-acetylglucosamine substituted (EC 2.7.8.-), no gene assigned.
- 24 ATP + 24 D-Alanine + Isoheptadecanoyllipoteichoic acid (n=24), linked, unsubstituted => 24 PPi + 24 AMP + 48 H+ + Isoheptadecanoyllipoteichoic acid (n=24), linked, D-alanine substituted in the cytosol. isoheptadecanoyl-lipoteichoic acid synthesis (n=24), unlinked, D-alanine substituted, no gene assigned.
- L-Serine + CDP-1,2-dianteisoheptadecanoylglycerol => CMP + 2 H+ + Dianteisoheptadecanoylphosphatidylserine in the cytosol. anteisoheptadecanoyl-CDPdiacylglycerol-serine O-phosphatidyltransferase (EC 2.7.8.8), no gene assigned.
- 2 H+ + Dianteisoheptadecanoylphosphatidylserine => CO2 + Dianteisoheptadecanoylphosphatidylethanolamine in the cytosol. anteisoheptadecanoyl-phosphatidylserine decarboxylase (EC 4.1.1.65), no gene assigned.
- ADP + 1,2-dianteisoheptadecanoyl-sn-glycerol 3-phosphate => ATP + 1,2-Dianteisoheptadecanoyl-sn-glycerol in the cytosol. anteisoheptadecanoyl-Diacylglycerol kinase (EC 2.7.1.107), no gene assigned.
- UDP-glucose + 1,2-Dianteisoheptadecanoyl-sn-glycerol => UDP + Monoglucosyl-1,2 dianteisoheptadecanoylglycerol in the cytosol. anteisoheptadecanoyl-UDP-glucosyltransferase (monoglucosyl), no gene assigned.
- UDP-glucose + Monoglucosyl-1,2 dianteisoheptadecanoylglycerol => UDP + Diglucosyl-1,2 dianteisoheptadecanoylglycerol in the cytosol. anteisoheptadecanoyl-UDP-glucosyltransferase (diglucosyl), no gene assigned.
- 24 CDPglycerol + Diglucosyl-1,2 dianteisoheptadecanoylglycerol <=> 24 CMP + 24 H+ + Anteisoheptadecanoyllipoteichoic acid (n=24), linked, unsubstituted in the cytosol. anteisoheptadecanoyl-lipoteichoic acid synthesis (n=24), linked, unsubstituted (EC 2.7.8.12), encoded by 148814_._20_._peg_._791.
- 24 UDP-glucose + Anteisoheptadecanoyllipoteichoic acid (n=24), linked, unsubstituted <=> 24 UDP + Anteisoheptadecanoyllipoteichoic acid (n=24), linked, glucose substituted in the cytosol. anteisoheptadecanoyl-lipoteichoic acid synthesis (n=24), linked, glucose substituted (EC 2.4.1.52), encoded by 148814_._20_._peg_._1193 or 148814_._20_._peg_._249 or 148814_._20_._peg_._250.
- 24 ATP + 24 D-Alanine + Anteisoheptadecanoyllipoteichoic acid (n=24), linked, unsubstituted => 24 PPi + 24 AMP + 48 H+ + Anteisoheptadecanoyllipoteichoic acid (n=24), linked, D-alanine substituted in the cytosol. anteisoheptadecanoyl-lipoteichoic acid synthesis (n=24), unlinked, D-alanine substituted, no gene assigned.
- 24 UDP-N-acetylglucosamine + Anteisoheptadecanoyllipoteichoic acid (n=24), linked, unsubstituted => 24 UDP + Anteisoheptadecanoyllipoteichoic acid (n=24), linked, N-acetyl-D-glucosamine in the cytosol. anteisoheptadecanoyl-lipoteichoic acid synthesis (n=24), linked, N-acetylglucosamine substituted (EC 2.7.8.-), no gene assigned.
- CoA + 2 H+ + 12-methyl-tetra-decanoyl-ACP <=> fa4coa + ACP in the cytosol. 12-methyl-tetra-decanoyl-ACP:[acyl-carrier-protein] transferase (EC 2.3.1.0), encoded by 148814_._20_._peg_._1150.
- CoA + 2 H+ + 12-methyl-tridecanoyl-ACP <=> fa1coa + ACP in the cytosol. 12-methyl-tridecanoyl-ACP:[acyl-carrier-protein] transferase (EC 2.3.1.0), encoded by 148814_._20_._peg_._1150.
- CoA + 2 H+ + 15-methyl-hexa-decanoyl-ACP <=> fa11coa + ACP in the cytosol. 15-methyl-hexa-decanoyl-ACP:[acyl-carrier-protein] transferase (EC 2.3.1.0), encoded by 148814_._20_._peg_._1150.
- CoA + 2 H+ + 14-methyl-pentadecanoyl-ACP <=> fa6coa + ACP in the cytosol. 14-methyl-pentadecanoyl-ACP:[acyl-carrier-protein] transferase (EC 2.3.1.0), encoded by 148814_._20_._peg_._1150.
- Isovaleryl-CoA + ACP <=> CoA + H+ + isovaleryl-ACP in the cytosol. 3-methylbutanoyl-CoA:[acyl-carrier-protein] transferase (EC 2.3.1.0), encoded by 148814_._20_._peg_._1150.
- Malonyl-acyl-carrierprotein- + isovaleryl-ACP => CO2 + ACP + 5-methyl-3-oxo-hexanoyl-ACP in the cytosol. 3-methylbutanoyl-ACP:malonyl-[acyl-carrier-protein] C-acyltransferase (decarboxylating) (EC 2.3.1.0), encoded by 148814_._20_._peg_._1140 and 148814_._20_._peg_._1152.
- NADPH + H+ + 5-methyl-3-oxo-hexanoyl-ACP => NADP + 5-methyl-3-hydroxy-hexanoyl-ACP in the cytosol. 5-methyl-3-oxo-hexanoyl-ACP:NADP+ oxidoreductase (EC 1.1.1.0), no gene assigned.
- 5-methyl-3-hydroxy-hexanoyl-ACP => H2O + 5-methyl-trans-hex-2-enoyl-ACP in the cytosol. 5-methyl-3-hydroxy-hexanoyl-ACP hydro-lyase (EC 4.2.1.0), no gene assigned.
- NADH + H+ + 5-methyl-trans-hex-2-enoyl-ACP => NAD + 5-methyl-hexanoyl-ACP in the cytosol. 5-methyl-trans-hex-2-enoyl-ACP:NAD+ oxidoreductase (A-specific) (EC 1.3.1.0), encoded by 148814_._20_._peg_._1143.
- Malonyl-acyl-carrierprotein- + 5-methyl-hexanoyl-ACP => CO2 + ACP + 7-methyl-3-oxo-octanoyl-ACP in the cytosol. 5-methyl-hexanoyl-ACP:malonyl-[acyl-carrier-protein] C-acyltransferase (decarboxylating) (EC 2.3.1.0), encoded by 148814_._20_._peg_._1140 and 148814_._20_._peg_._1152.
- NADPH + H+ + 7-methyl-3-oxo-octanoyl-ACP => NADP + 7-methyl-3-hydroxy-octanoyl-ACP in the cytosol. 7-methyl-3-oxo-octanoyl-ACP:NADP+ oxidoreductase (EC 1.1.1.0), no gene assigned.
- 7-methyl-3-hydroxy-octanoyl-ACP => H2O + 7-methyl-trans-oct-2-enoyl-ACP in the cytosol. 7-methyl-3-hydroxy-octanoyl-ACP hydro-lyase (EC 4.2.1.0), no gene assigned.
- NADH + H+ + 7-methyl-trans-oct-2-enoyl-ACP => NAD + 7-methyl-octanoyl-ACP in the cytosol. 7-methyl-trans-oct-2-enoyl-ACP:NAD+ oxidoreductase (A-specific) (EC 1.3.1.0), encoded by 148814_._20_._peg_._1143.
- Malonyl-acyl-carrierprotein- + 7-methyl-octanoyl-ACP => CO2 + ACP + 9-methyl-3-oxo-decanoyl-ACP in the cytosol. 7-methyl-octanoyl-ACP:malonyl-[acyl-carrier-protein] C-acyltransferase (decarboxylating) (EC 2.3.1.0), encoded by 148814_._20_._peg_._1140 and 148814_._20_._peg_._1152.
- NADPH + H+ + 9-methyl-3-oxo-decanoyl-ACP => NADP + 9-methyl-3-hydroxy-decanoyl-ACP in the cytosol. 9-methyl-3-oxo-decanoyl-ACP:NADP+ oxidoreductase (EC 1.1.1.0), no gene assigned.
- 9-methyl-3-hydroxy-decanoyl-ACP => H2O + 9-methyl-trans-dec-2-enoyl-ACP in the cytosol. 9-methyl-3-hydroxy-decanoyl-ACP hydro-lyase (EC 4.2.1.0), no gene assigned.
- NADH + H+ + 9-methyl-trans-dec-2-enoyl-ACP => NAD + 9-methyl-decanoyl-ACP in the cytosol. 9-methyl-trans-dec-2-enoyl-ACP:NAD+ oxidoreductase (A-specific) (EC 1.3.1.0), encoded by 148814_._20_._peg_._1143.
- Malonyl-acyl-carrierprotein- + 9-methyl-decanoyl-ACP => CO2 + ACP + 11-methyl-3-oxo-dodecanoyl-ACP in the cytosol. 9-methyl-decanoyl-ACP:malonyl-[acyl-carrier-protein] C-acyltransferase (decarboxylating) (EC 2.3.1.0), encoded by 148814_._20_._peg_._1140 and 148814_._20_._peg_._1152.
- NADPH + H+ + 11-methyl-3-oxo-dodecanoyl-ACP => NADP + 11-methyl-3-hydroxy-dodecanoyl-ACP in the cytosol. 11-methyl-3-oxo-dodecanoyl-ACP:NADP+ oxidoreductase (EC 1.1.1.0), no gene assigned.
- 11-methyl-3-hydroxy-dodecanoyl-ACP => H2O + 11-methyl-trans-dodec-2-enoyl-ACP in the cytosol. 11-methyl-3-hydroxy-dodecanoyl-ACP hydro-lyase (EC 4.2.1.0), no gene assigned.
- NADH + H+ + 11-methyl-trans-dodec-2-enoyl-ACP => NAD + 11-methyl-dodecanoyl-ACP in the cytosol. 11-methyl-trans-dodec-2-enoyl-ACP:NAD+ oxidoreductase (A-specific) (EC 1.3.1.0), encoded by 148814_._20_._peg_._1143.
- Malonyl-acyl-carrierprotein- + 11-methyl-dodecanoyl-ACP => CO2 + ACP + 13-methyl-3-oxo-tetra-decanoyl-ACP in the cytosol. 11-methyl-dodecanoyl-ACP:malonyl-[acyl-carrier-protein] C-acyltransferase (decarboxylating) (EC 2.3.1.0), encoded by 148814_._20_._peg_._1140 and 148814_._20_._peg_._1152.
- NADPH + H+ + 13-methyl-3-oxo-tetra-decanoyl-ACP => NADP + 13-methyl-3-hydroxy-tetra-decanoyl-ACP in the cytosol. 13-methyl-3-oxo-tetra-decanoyl-ACP:NADP+ oxidoreductase (EC 1.1.1.0), no gene assigned.
- 13-methyl-3-hydroxy-tetra-decanoyl-ACP => H2O + 13-methyl-trans-tetra-dec-2-enoyl-ACP in the cytosol. 13-methyl-3-hydroxy-tetra-decanoyl-ACP hydro-lyase (EC 4.2.1.0), no gene assigned.
- NADH + H+ + 13-methyl-trans-tetra-dec-2-enoyl-ACP => NAD + 13-methyl-tetra-decanoyl-ACP in the cytosol. 13-methyl-trans-tetra-dec-2-enoyl-ACP:NAD+ oxidoreductase (A-specific) (EC 1.3.1.0), encoded by 148814_._20_._peg_._1143.
- Malonyl-acyl-carrierprotein- + 13-methyl-tetra-decanoyl-ACP => CO2 + ACP + 15-methyl-3-oxo-hexa-decanoyl-ACP in the cytosol. 13-methyl-tetra-decanoyl-ACP:malonyl-[acyl-carrier-protein] C-acyltransferase (decarboxylating) (EC 2.3.1.0), encoded by 148814_._20_._peg_._1140 and 148814_._20_._peg_._1152.
- NADPH + H+ + 15-methyl-3-oxo-hexa-decanoyl-ACP => NADP + 15-methyl-3-hydroxy-hexa-decanoyl-ACP in the cytosol. 15-methyl-3-oxo-hexa-decanoyl-ACP:NADP+ oxidoreductase (EC 1.1.1.0), no gene assigned.
- 15-methyl-3-hydroxy-hexa-decanoyl-ACP => H2O + 15-methyl-trans-hexa-dec-2-enoyl-ACP in the cytosol. 15-methyl-3-hydroxy-hexa-decanoyl-ACP hydro-lyase (EC 4.2.1.0), no gene assigned.
- NADH + H+ + 15-methyl-trans-hexa-dec-2-enoyl-ACP => NAD + 15-methyl-hexa-decanoyl-ACP in the cytosol. 15-methyl-trans-hexa-dec-2-enoyl-ACP:NAD+ oxidoreductase (A-specific) (EC 1.3.1.0), encoded by 148814_._20_._peg_._1143.
- NADPH + H+ + 4-methyl-3-oxo-hexanoyl-ACP => NADP + 4-methyl-3-hydroxy-hexanoyl-ACP in the cytosol. 4-methyl-3-oxo-hexanoyl-ACP:NADP+ oxidoreductase (EC 1.1.1.0), no gene assigned.
- 4-methyl-3-hydroxy-hexanoyl-ACP => H2O + 4-methyl-trans-hex-2-enoyl-ACP in the cytosol. 4-methyl-3-hydroxy-hexanoyl-ACP hydro-lyase (EC 4.2.1.0), no gene assigned.